Pyrimidine catabolism in Escherichia coli P0301867 11
Subsystem of AGORA2 Escherichia coli P0301867 11, a genome-scale metabolic model of Escherichia coli P0301867 11, version 2.01. It holds 12 reactions and 7 genes.

reaction | equation | compartment | EC | gene rule | PMID
Cytosine Deaminase | cytosine + Water + proton => Ammonium + uracil | cytosol | 3.5.4.1 | ECP030186711_RS02325 | -
Pyrimidine-Nucleoside Phosphorylase (Uracil) | hydrogenphosphate + Uridine <=> alpha-D-Ribose 1-phosphate + uracil | cytosol | 2.4.2.2, 2.4.2.3 | ECP030186711_RS21575 | -
DUTP Diphosphatase | dUTP + Water => dUMP + proton + Diphosphate | cytosol | 3.6.1.-, 3.6.1.23, 3.6.1.9 | ECP030186711_RS20415 | -
5-Nucleotidase (dUMP) | dUMP + Water => Deoxyuridine + hydrogenphosphate | cytosol | 3.1.3.5, 3.1.3.89 | ECP030186711_RS03090 or ECP030186711_RS15075 | -
5-Methylcytosine aminohydrolase | 5-Methylcytosine + Water + proton => Ammonium + Thymine | cytosol | 3.5.4.1 | ECP030186711_RS02325 | -
Thymidine Phosphorylase | hydrogenphosphate + Thymidine <=> 2-Deoxy-D-ribose 1-phosphate + Thymine | cytosol | 2.4.2.2, 2.4.2.4 | ECP030186711_RS00205 | -
5-Nucleotidase (UMP) | Water + UMP => hydrogenphosphate + Uridine | cytosol | 3.1.3.5 | ECP030186711_RS03090 | -
5-Nucleotidase (dCMP) | dCMP + Water => Deoxycytidine + hydrogenphosphate | cytosol | 3.1.3.5, 3.1.3.89 | ECP030186711_RS03090 | -
Deoxycytidine Deaminase | Deoxycytidine + Water + proton => Deoxyuridine + Ammonium | cytosol | 3.5.4.5 | ECP030186711_RS12065 | -
5-Nucleotidase (CMP) | CMP + Water => Cytidine + hydrogenphosphate | cytosol | 3.1.3.5, 3.1.3.91 | ECP030186711_RS03090 | -
Cytidine Deaminase | Cytidine + Water + proton => Ammonium + Uridine | cytosol | 3.5.4.5 | ECP030186711_RS12065 | -
5-Nucleotidase (dTMP) | dTMP + Water => hydrogenphosphate + Thymidine | cytosol | 3.1.3.35, 3.1.3.5, 3.1.3.89 | ECP030186711_RS03090 | -

Genes: ECP030186711_RS02325, ECP030186711_RS12065, ECP030186711_RS20415, ECP030186711_RS03090, ECP030186711_RS15075, ECP030186711_RS21575, ECP030186711_RS00205